One subsystem of Andres (Talon-Jost/SynCom), a genome-scale metabolic model of an organism or community that the file does not name: 11 reactions and 18 genes.

reaction | equation | compartment | EC | gene rule | PMID
pyruvate:NAD+ 2-oxidoreductase (CoA-acetylating) | Pyruvate + NAD + CoA → CO2 + NADH + Acetyl-CoA | cytosol | 1.2.4.1 | ((gnl_DSMZ_unitig_0_quiver_consensus_2559706_2558714 or gnl_DSMZ_unitig_0_quiver_consensus_2608301_2609287) and gnl_DSMZ_unitig_0_quiver_consensus_2607208_2608167) or gnl_DSMZ_unitig_0_quiver_consensus_1889834_1891267 or gnl_DSMZ_unitig_0_quiver_consensus_2557396_2556020 or gnl_DSMZ_unitig_0_quiver_consensus_2558710_2557415 or gnl_DSMZ_unitig_0_quiver_consensus_2609314_2610393 or gnl_DSMZ_unitig_0_quiver_consensus_334214_335647 or gnl_DSMZ_unitig_0_quiver_consensus_3957172_3955823 | -
acetyl-CoA:enzyme N6-(dihydrolipoyl)lysine S-acetyltransferase | Acetyl-CoA + Dihydrolipoamide ⇌ CoA + S-Acetyldihydrolipoamide | cytosol | 2.3.1.12 | gnl_DSMZ_unitig_0_quiver_consensus_2558710_2557415 or gnl_DSMZ_unitig_0_quiver_consensus_2609314_2610393 | -
2-(alpha-Hydroxyethyl)thiamine diphosphate:lipoamide | 2-Hydroxyethyl-ThPP + Lipoamide ⇌ TPP + S-Acetyldihydrolipoamide | cytosol | 1.2.4.1 | (gnl_DSMZ_unitig_0_quiver_consensus_2559706_2558714 or gnl_DSMZ_unitig_0_quiver_consensus_2608301_2609287) and gnl_DSMZ_unitig_0_quiver_consensus_2607208_2608167 | -
pyruvate:thiamin diphosphate acetaldehydetransferase (decarboxylating) | H+ + Pyruvate + TPP → CO2 + 2-Hydroxyethyl-ThPP | cytosol | 1.2.4.1 | (gnl_DSMZ_unitig_0_quiver_consensus_1867799_1866030 or gnl_DSMZ_unitig_0_quiver_consensus_6007914_6006193) and (gnl_DSMZ_unitig_0_quiver_consensus_2559706_2558714 or gnl_DSMZ_unitig_0_quiver_consensus_2608301_2609287) and (gnl_DSMZ_unitig_0_quiver_consensus_2607208_2608167 or gnl_DSMZ_unitig_0_quiver_consensus_6006188_6005706) | -
glycine synthase | NAD + Glycine + Tetrahydrofolate → CO2 + NH3 + NADH + 5-10-Methylenetetrahydrofolate | cytosol | 1.4.4.2 | (gnl_DSMZ_unitig_0_quiver_consensus_5306498_5309332 and gnl_DSMZ_unitig_0_quiver_consensus_6724955_6722085) or gnl_DSMZ_unitig_0_quiver_consensus_1889834_1891267 or gnl_DSMZ_unitig_0_quiver_consensus_2557396_2556020 or gnl_DSMZ_unitig_0_quiver_consensus_334214_335647 or gnl_DSMZ_unitig_0_quiver_consensus_3957172_3955823 or gnl_DSMZ_unitig_0_quiver_consensus_5310882_5311973 or gnl_DSMZ_unitig_0_quiver_consensus_6727847_6726768 | -
Dihydrolipoamide:NAD+ oxidoreductase | NAD + Dihydrolipoamide ⇌ H+ + NADH + Lipoamide | cytosol | 1.8.1.4, 1.6.4.3 | gnl_DSMZ_unitig_0_quiver_consensus_1889834_1891267 or gnl_DSMZ_unitig_0_quiver_consensus_2557396_2556020 or gnl_DSMZ_unitig_0_quiver_consensus_334214_335647 or gnl_DSMZ_unitig_0_quiver_consensus_3957172_3955823 | -
pyruvate:[dihydrolipoyllysine-residue acetyltransferase]-lipoyllysine 2-oxidoreductase (decarboxylating, acceptor-acetylating) | H+ + Pyruvate + Lipoamide → CO2 + S-Acetyldihydrolipoamide | cytosol | 1.2.4.1 | (gnl_DSMZ_unitig_0_quiver_consensus_2559706_2558714 or gnl_DSMZ_unitig_0_quiver_consensus_2608301_2609287) and gnl_DSMZ_unitig_0_quiver_consensus_2607208_2608167 | -
2-oxoadipate dehydrogenase complex | H+ + NAD + CoA + 2-Oxoadipate → CO2 + NADH + Glutaryl-CoA | cytosol | 1.2.4.2 | gnl_DSMZ_unitig_0_quiver_consensus_1885641_1888469 or gnl_DSMZ_unitig_0_quiver_consensus_1888515_1889729 or gnl_DSMZ_unitig_0_quiver_consensus_1889834_1891267 or gnl_DSMZ_unitig_0_quiver_consensus_2557396_2556020 or gnl_DSMZ_unitig_0_quiver_consensus_334214_335647 or gnl_DSMZ_unitig_0_quiver_consensus_3957172_3955823 | -
dihydrolipoylprotein:NAD+ oxidoreductase | NAD + Dihydrolipolprotein ⇌ H+ + NADH + Lipoylprotein | cytosol | 1.8.1.4, 1.6.4.3 | gnl_DSMZ_unitig_0_quiver_consensus_1889834_1891267 or gnl_DSMZ_unitig_0_quiver_consensus_2557396_2556020 or gnl_DSMZ_unitig_0_quiver_consensus_334214_335647 or gnl_DSMZ_unitig_0_quiver_consensus_3957172_3955823 | -
2-Oxoglutarate dehydrogenase complex | NAD + 2-Oxoglutarate + CoA → CO2 + NADH + Succinyl-CoA | cytosol | 1.2.4.2 | gnl_DSMZ_unitig_0_quiver_consensus_1885641_1888469 or gnl_DSMZ_unitig_0_quiver_consensus_1888515_1889729 or gnl_DSMZ_unitig_0_quiver_consensus_1889834_1891267 or gnl_DSMZ_unitig_0_quiver_consensus_2557396_2556020 or gnl_DSMZ_unitig_0_quiver_consensus_334214_335647 or gnl_DSMZ_unitig_0_quiver_consensus_3957172_3955823 | -
enzyme N6-(dihydrolipoyl)lysine:NAD+ oxidoreductase | NAD + Dihydrolipoamide-E ⇌ H+ + NADH + Enzyme N6-(lipoyl)lysine | cytosol | 1.8.1.4, 1.6.4.3 | gnl_DSMZ_unitig_0_quiver_consensus_1889834_1891267 or gnl_DSMZ_unitig_0_quiver_consensus_2557396_2556020 or gnl_DSMZ_unitig_0_quiver_consensus_334214_335647 or gnl_DSMZ_unitig_0_quiver_consensus_3957172_3955823 | -

Subsystem: pyruvate decarboxylation to acetyl CoA